AGORA2 Salmonella enterica subsp enterica serovar Paratyphi A str AKU 12601: Lysine metabolism
Organism: Salmonella enterica subsp enterica serovar Paratyphi A str AKU 12601
15 reactions and 12 genes.

reaction | equation | compartment | EC | gene rule | PMID
4HTHDS: 4-hydroxy-tetrahydrodipicolinate synthase | L-Aspartate 4-semialdehyde + Pyruvate ⇌ 4-hydroxy-tetrahydrodipicolinate + H2O + H+ | cytosol | - | 554290.9.409.peg | -
4HTHDR: 4-hydroxy-tetrahydrodipicolinate reductase | 4-hydroxy-tetrahydrodipicolinate + H+ + NADH ⇌ H2O + NAD+ + 2,3,4,5-Tetrahydrodipicolinate | cytosol | - | 554290.9.68.peg | -
THDPS: tetrahydrodipicolinate succinylase | H2O + Succinyl-CoA + 2,3,4,5-Tetrahydrodipicolinate → CoA + N-Succinyl-2-L-amino-6-oxoheptanedioate | cytosol | 2.3.1.117 | 554290.9.238.peg | -
SDPTA: succinyldiaminopimelate transaminase | 2-Oxoglutarate + N-Succinyl-LL-2,6-diaminoheptanedioate ⇌ L-glutamate + N-Succinyl-2-L-amino-6-oxoheptanedioate | cytosol | 2.6.1.17 | 554290.9.3544_8.peg | -
APTNAT: 5-aminopentanoate:2-oxoglutarate aminotransferase | 5-Aminopentanoate + 2-Oxoglutarate ⇌ L-glutamate + 5-Oxopentanoate | cytosol | 2.6.1.48 | - | -
OXPTNDH: glutarate-semialdehyde:NAD+ oxidoreductase | H2O + NAD+ + 5-Oxopentanoate ⇌ Glutarate + 2 H+ + NADH | cytosol | 1.2.1.20 | - | -
GLCOAS: glutaryl-CoA synthetase | ATP + CoA + Glutarate → ADP + glutaryl-CoA(5-) + phosphate | cytosol | 6.2.1.6 | - | -
DAPDA: N-acetyl-L,L-diaminopimelate deacetylase | H2O + N6-Acetyl-LL-2,6-diaminoheptanedioate ⇌ LL-2,6-Diaminoheptanedioate + Acetate | cytosol | 3.5.1.47 | 554290.9.4034_17.peg | -
DAPE: diaminopimelate epimerase | LL-2,6-Diaminoheptanedioate ⇌ meso-2,6-Diaminoheptanedioate | cytosol | 5.1.1.7 | SSPA_RS19180 | -
DAPDC: diaminopimelate decarboxylase | meso-2,6-Diaminoheptanedioate + H+ → CO2 + L-lysine | cytosol | 4.1.1.20 | 554290.9.540_21.peg or 554290.9.690_21.peg | -
LYSAM: Lysine 2,3-aminomutase (EC 5.4.3.2) | L-lysine ⇌ (3S)-3,6-Diaminohexanoate | cytosol | 5.4.3.2 | SSPA_RS21005 | -
LYSDC: lysine decarboxylase | H+ + L-lysine → 1,5-Diaminopentane + CO2 | cytosol | 4.1.1.18 | SSPA_RS01525 or SSPA_RS01210 | -
DAPAT: Cadaverine aminotranferase | 1,5-Diaminopentane + 2-Oxoglutarate → L-glutamate + H2O + H+ + Piperideine | cytosol | - | - | -
PPRDNDH: Piperideine dehydrogenase | 2 H2O + NAD+ + Piperideine → 5-Aminopentanoate + H+ + NADH | cytosol | 1.5.1 | - | -
SDPDS: succinyl-diaminopimelate desuccinylase | H2O + N-Succinyl-LL-2,6-diaminoheptanedioate → LL-2,6-Diaminoheptanedioate + Succinate | cytosol | 3.5.1.18 | 554290.9.415.peg | -